salinosporamide A biosynthesis in Phycisphaera mikurensis
Subsystem of Phycisphaera-mikurensis (paromita98/RECONSTRUCTION-OF-GENOME-SCALE-METABOLIC-MODEL), a genome-scale metabolic model of Phycisphaera mikurensis. It holds 12 reactions.

- Phosphate + Adenosine ⇌ Adenine + Ribose 1-phosphate in the cytosol. Adenosine:phosphate alpha-D-ribosyltransferase (EC 2.4.2.1), no gene assigned.
- Phosphate + Deoxyadenosine ⇌ Adenine + deoxyribose-1-phosphate in the cytosol. Deoxyadenosine:orthophosphate ribosyltransferase (EC 2.4.2.1), no gene assigned.
- Phosphate + Deoxyguanosine ⇌ Guanine + deoxyribose-1-phosphate in the cytosol. Deoxyguanosine:orthophosphate ribosyltransferase (EC 2.4.2.1), no gene assigned.
- Phosphate + Guanosine ⇌ Ribose 1-phosphate + Guanine in the cytosol. guanosine:phosphate alpha-D-ribosyltransferase (EC 2.4.2.1), no gene assigned.
- Phosphate + Inosine ⇌ Ribose 1-phosphate + HYXN in the cytosol. inosine:phosphate alpha-D-ribosyltransferase (EC 2.4.2.1), no gene assigned.
- Phosphate + Deoxyinosine ⇌ HYXN + deoxyribose-1-phosphate in the cytosol. Deoxyinosine:orthophosphate ribosyltransferase (EC 2.4.2.1), no gene assigned.
- Phosphate + Deoxyuridine ⇌ Uracil + deoxyribose-1-phosphate in the cytosol. deoxyuridine:orthophosphate 2-deoxy-D-ribosyltransferase (EC 2.4.2.1), no gene assigned.
- Phosphate + Nebularine ⇌ Ribose 1-phosphate + Purine in the cytosol. purine-nucleoside:phosphate ribosyltransferase (EC 2.4.2.1), no gene assigned.
- Chorismate → Prephenate in the cytosol. Chorismate pyruvatemutase (EC 5.4.99.5), no gene assigned.
- Phosphate + N-Ribosylnicotinamide → H+ + Ribose 1-phosphate + Nicotinamide in the cytosol. N-Ribosylnicotinamide:orthophosphate ribosyltransferase (EC 2.4.2.1), no gene assigned.
- Phosphate + Nicotinate D-ribonucleoside → H+ + Ribose 1-phosphate + Niacin in the cytosol. Nicotinate D-ribonucleoside:orthophosphate ribosyltransferase (EC 2.4.2.1), no gene assigned.
- Phosphate + Xanthosine → Ribose 1-phosphate + XAN in the cytosol. Xanthosine:orthophosphate ribosyltransferase (EC 2.4.2.1), no gene assigned.